# De Novo Triacylglycerol Biosynthesis TG(18:1(11Z)/20:4(5Z,8Z,11Z,14Z)/22:1(13Z)) (SMP0021961, PW022836)

Organism: Homo sapiens
Category: Metabolite Pathway / Metabolic

## Reactions and transport
1. NADH + Dihydroxyacetone phosphate + Hydrogen Ion => NAD + Glycerol 3-phosphate; catalyst: Glycerol-3-phosphate dehydrogenase [NAD(+)], cytoplasmic (GPD1)
2. Glycerol 3-phosphate + cis-Vaccenoyl-CoA => Coenzyme A + LPA(18:1(11Z)/0:0); catalyst: Glycerol-3-phosphate acyltransferase 1, mitochondrial (GPAM)
3. Arachidonyl-CoA + LPA(18:1(11Z)/0:0) => Coenzyme A + PA(18:1(11Z)/20:4(5Z,8Z,11Z,14Z)); catalyst: 1-acyl-sn-glycerol-3-phosphate acyltransferase alpha (AGPAT1)
4. Water + PA(18:1(11Z)/20:4(5Z,8Z,11Z,14Z)) => DG(18:1(11Z)/20:4(5Z,8Z,11Z,14Z)/0:0) + Phosphate; catalyst: Phosphatidate phosphatase LPIN1 (LPIN1)
5. DG(18:1(11Z)/20:4(5Z,8Z,11Z,14Z)/0:0) + Erucoyl-CoA => Coenzyme A + TG(18:1(11Z)/20:4(5Z,8Z,11Z,14Z)/22:1(13Z)); catalyst: Diacylglycerol O-acyltransferase 1 (DGAT1)

## Linked pathways
Glycolysis via Dihydroxyacetone phosphate

## Proteins
Glycerol-3-phosphate acyltransferase 1, mitochondrial (GPAM, Q9HCL2); Glycerol-3-phosphate dehydrogenase [NAD(+)], cytoplasmic (GPD1, P21695); 1-acyl-sn-glycerol-3-phosphate acyltransferase alpha (AGPAT1, Q99943); Diacylglycerol O-acyltransferase 1 (DGAT1, O75907); Phosphatidate phosphatase LPIN1 (LPIN1, Q14693)

## Metabolites
Arachidonyl-CoA; Coenzyme A; DG(18:1(11Z)/20:4(5Z,8Z,11Z,14Z)/0:0); Dihydroxyacetone phosphate; Erucoyl-CoA; Glycerol 3-phosphate; Hydrogen Ion; LPA(18:1(11Z)/0:0); NAD; NADH; PA(18:1(11Z)/20:4(5Z,8Z,11Z,14Z)); Phosphate; TG(18:1(11Z)/20:4(5Z,8Z,11Z,14Z)/22:1(13Z)); Water; cis-Vaccenoyl-CoA

## Summary
A triglyceride (TG, triacylglycerol, TAG, or triacylglyceride) is an ester derived from glycerol and three fatty acids. Triglycerides are the main constituents of body fat in humans and other animals, as well as vegetable fat. They are also present in the blood to enable the bidirectional transference of adipose fat and blood glucose from the liver, and are a major component of human skin oils. (Wikipedia) De novo biosynthesis of triglycerides is also known as the phosphatidic acid pathway, and it is mainly associated with the liver and adipose tissue. All membrane-localized enzymes are coloured dark green in the image. First, dihydroxyacetone phosphate (or glycerone phosphate) from glycolysis is used by the cytosolic enzyme glycerol-3-phosphate dehydrogenase [NAD(+)] to synthesize sn-glycerol 3-phosphate. Second, the mitochondrial outer membrane enzyme glycerol-3-phosphate acyltransferase esterifies an acyl-group to the sn-1 position of sn-glycerol 3-phosphate to form 1-acyl-sn-glycerol 3-phosphate (lysophosphatidic acid or LPA). The next three steps are localized to the endoplasmic reticulum membrane. The enzyme 1-acyl-sn-glycerol-3-phosphate acyltransferase converts LPA into phosphatidic acid (1,2-diacyl-sn-glycerol 3-phosphate) by esterifying an acyl-group to the sn-2 position of the glycerol backbone. Next, magnesium-dependent phosphatidate phosphatase catalyzes the conversion of phosphatidic acid into diacylglycerol. Last, the enzyme diacylglycerol O-acyltransferase synthesizes triacylglycerol from diacylglycerol and a fatty acyl-CoA.

## References
PMID 18238778, PMID 21873652, PMID 16214399, PMID 8944226, PMID 24549054, PMID 7772607, PMID 14702039, PMID 17974005